Cardiolipin Biosynthesis CL(16:0/18:1(9Z)/18:2(9Z,12Z)/18:1(9Z)) (SMP0077438, PW078454)

Organism: Bos taurus
Category: Metabolite Pathway / Metabolic
Propagated by homology from SMP0027241

Description
Cardiolipin (CL) is an important component of the inner mitochondrial membrane where it constitutes about 20% of the total lipid composition. It is essential for the optimal function of numerous enzymes that are involved in mitochondrial energy metabolism. (Wikipedia) Cardiolipin biosynthesis occurs mainly in the mitochondria, but there also exists an alternative synthesis route for CDP-diacylglycerol that takes place in the endoplasmic reticulum. This second route may supplement this pathway. All membrane-localized enzymes are coloured dark green in the image. First, dihydroxyacetone phosphate (or glycerone phosphate) from glycolysis is used by the cytosolic enzyme glycerol-3-phosphate dehydrogenase [NAD(+)] to synthesize sn-glycerol 3-phosphate. Second, the mitochondrial outer membrane enzyme glycerol-3-phosphate acyltransferase esterifies an acyl-group to the sn-1 position of sn-glycerol 3-phosphate to form 1-acyl-sn-glycerol 3-phosphate (lysophosphatidic acid or LPA). Third, the enzyme 1-acyl-sn-glycerol-3-phosphate acyltransferase converts LPA into phosphatidic acid (PA or 1,2-diacyl-sn-glycerol 3-phosphate) by esterifying an acyl-group to the sn-2 position of the glycerol backbone. PA is then transferred to the inner mitochondrial membrane to continue cardiolipin synthesis. Fourth, magnesium-dependent phosphatidate cytidylyltransferase catalyzes the conversion of PA into CDP-diacylglycerol. Fifth, CDP-diacylglycerol--glycerol-3-phosphate 3-phosphatidyltransferase synthesizes phosphatidylglycerophosphate (PGP). Sixth, phosphatidylglycerophosphatase and protein-tyrosine phosphatase dephosphorylates PGP to form phosphatidylglycerol (PG). Last, cardiolipin synthase catalyzes the synthesis of cardiolipin by transferring a phosphatidyl group from a second CDP-diacylglycerol to PG. It requires a divalent metal cation cofactor.

Proteins
Glycerol-3-phosphate dehydrogenase [NAD(+)], cytoplasmic (GPD1, Q5EA88); Phosphatidate cytidylyltransferase 2 (CDS2, A0JNC1); Dihydroxyacetone phosphate acyltransferase (GNPAT, A4IF87); CDP-diacylglycerol--glycerol-3-phosphate 3-phosphatidyltransferase, mitochondrial (PGS1, Q2KJ28); CRLS1 protein (CRLS1, A5PJS7); Protein tyrosine phosphatase, mitochondrial 1 (PTPMT1, Q2NKZ7); 1-acyl-sn-glycerol-3-phosphate acyltransferase delta (AGPAT4, Q5E9R2)

Metabolites
CDP-DG(16:0/18:1(9Z)); CDP-DG(18:2(9Z,12Z)/18:1(9Z)); CL(16:0/18:1(9Z)/18:2(9Z,12Z)/18:1(9Z)); Coenzyme A; Cytidine monophosphate; Cytidine triphosphate; Dihydroxyacetone phosphate; Glycerol 3-phosphate; Hydrogen Ion; LPA(16:0/0:0); NAD; NADH; Oleoyl-CoA; PA(16:0/18:1(9Z)); PG(16:0/18:1(9Z)); PGP(16:0/18:1(9Z)); Palmityl-CoA; Phosphate; Pyrophosphate; Water

Reactions
1. NADH + Dihydroxyacetone phosphate + Hydrogen Ion => NAD + Glycerol 3-phosphate; catalyst: Glycerol-3-phosphate dehydrogenase [NAD(+)], cytoplasmic (GPD1)
2. Palmityl-CoA + Glycerol 3-phosphate => Coenzyme A + LPA(16:0/0:0); catalyst: Dihydroxyacetone phosphate acyltransferase (GNPAT)
3. Oleoyl-CoA + LPA(16:0/0:0) => Coenzyme A + PA(16:0/18:1(9Z)); catalyst: 1-acyl-sn-glycerol-3-phosphate acyltransferase delta (AGPAT4)
4. Transport: PA(16:0/18:1(9Z)) [Mitochondrial Outer Membrane] => PA(16:0/18:1(9Z)) [Mitochondrial Inner Membrane]
5. PA(16:0/18:1(9Z)) + Cytidine triphosphate => CDP-DG(16:0/18:1(9Z)) + Pyrophosphate; catalyst: Phosphatidate cytidylyltransferase 2 (CDS2); EC 2.7.7.41
6. CDP-DG(16:0/18:1(9Z)) + Glycerol 3-phosphate => Cytidine monophosphate + PGP(16:0/18:1(9Z)); catalyst: CDP-diacylglycerol--glycerol-3-phosphate 3-phosphatidyltransferase, mitochondrial (PGS1); EC 2.7.8.5
7. Water + PGP(16:0/18:1(9Z)) => PG(16:0/18:1(9Z)) + Phosphate; catalyst: Protein tyrosine phosphatase, mitochondrial 1 (PTPMT1)
8. CDP-DG(18:2(9Z,12Z)/18:1(9Z)) + PG(16:0/18:1(9Z)) => Cytidine monophosphate + CL(16:0/18:1(9Z)/18:2(9Z,12Z)/18:1(9Z)); catalyst: CRLS1 protein (CRLS1)

Linked pathways
Glycolysis via Dihydroxyacetone phosphate

References
PMID 22409430, PMID 16305752, PMID 19393038